A KEGG organism pathway
Organism: Rhodopseudomonas sp. P2A-2r (Prokaryotes > Bacteria > Alphaproteobacteria > Rhodopseudomonas)
Projected from a reference pathway through KEGG orthologs, so not all of it need apply to this organism.
Only part of this genome's gene assignments is listed here.

Reaction sequence 1 (genes listed for only part of it)
(1) Malonyl-[acyl-carrier protein] => Malonyl-[acp] methyl ester. Reaction R09543.
(2) Malonyl-[acp] methyl ester => 3-Ketoglutaryl-[acp] methyl ester. Malonyl-[acp] methyl ester + Malonyl-[acyl-carrier protein] <=> 3-Ketoglutaryl-[acp] methyl ester + CO2 + Acyl-carrier protein (R10115, EC 2.3.1.179, 2.3.1.41). Catalysed by 3-oxoacyl-[acyl-carrier-protein] synthase I: fabB (ONR75_00595); 3-oxoacyl-[acyl-carrier-protein] synthase II: ONR75_13895, ONR75_13900, fabF (ONR75_20275), ONR75_21090, ONR75_21095.
(3) 3-Ketoglutaryl-[acp] methyl ester => 3-Hydroxyglutaryl-[acp] methyl ester. 3-Ketoglutaryl-[acp] methyl ester + NADPH + H+ <=> 3-Hydroxyglutaryl-[acp] methyl ester + NADP+ (R10116, EC 1.1.1.100). Catalysed by 3-oxoacyl-[acyl-carrier protein] reductase: ONR75_01820, ONR75_05770, ONR75_09260, ONR75_13120, ONR75_16070, ONR75_16610, ONR75_17800, fabG (ONR75_20285), ONR75_23695.
(4) 3-Hydroxyglutaryl-[acp] methyl ester => Enoylglutaryl-[acp] methyl ester. 3-Hydroxyglutaryl-[acp] methyl ester <=> Enoylglutaryl-[acp] methyl ester + H2O (R10117, EC 4.2.1.59). Catalysed by 3-hydroxyacyl-[acyl-carrier-protein] dehydratase: fabZ (ONR75_19720), ONR75_21085.
(5) Enoylglutaryl-[acp] methyl ester => Glutaryl-[acp] methyl ester. Enoylglutaryl-[acp] methyl ester + NADPH + H+ <=> Glutaryl-[acp] methyl ester + NADP+ (R10118, EC 1.3.1.10). Catalysed by enoyl-[acyl-carrier protein] reductase I: fabI (ONR75_00590), fabI (ONR75_08195).
(6) Glutaryl-[acp] methyl ester => 3-Ketopimeloyl-[acp] methyl ester. Glutaryl-[acp] methyl ester + Malonyl-[acyl-carrier protein] <=> 3-Ketopimeloyl-[acp] methyl ester + CO2 + Acyl-carrier protein (R10119, EC 2.3.1.179, 2.3.1.41). Catalysed by 3-oxoacyl-[acyl-carrier-protein] synthase I: fabB; 3-oxoacyl-[acyl-carrier-protein] synthase II: ONR75_13895, ONR75_13900, fabF, ONR75_21090, ONR75_21095.
(7) 3-Ketopimeloyl-[acp] methyl ester => 3-Hydroxypimeloyl-[acp] methyl ester. 3-Ketopimeloyl-[acp] methyl ester + NADPH + H+ <=> 3-Hydroxypimeloyl-[acp] methyl ester + NADP+ (R10120, EC 1.1.1.100). Catalysed by 3-oxoacyl-[acyl-carrier protein] reductase: ONR75_01820, ONR75_05770, ONR75_09260, ONR75_13120, ONR75_16070, ONR75_16610, ONR75_17800, fabG, ONR75_23695.
(8) 3-Hydroxypimeloyl-[acp] methyl ester => Enoylpimeloyl-[acp] methyl ester. 3-Hydroxypimeloyl-[acp] methyl ester <=> Enoylpimeloyl-[acp] methyl ester + H2O (R10121, EC 4.2.1.59). Catalysed by 3-hydroxyacyl-[acyl-carrier-protein] dehydratase: fabZ, ONR75_21085.
(9) Enoylpimeloyl-[acp] methyl ester => Pimeloyl-[acyl-carrier protein] methyl ester. Enoylpimeloyl-[acp] methyl ester + NADPH + H+ <=> Pimeloyl-[acyl-carrier protein] methyl ester + NADP+ (R10122, EC 1.3.1.10). Catalysed by enoyl-[acyl-carrier protein] reductase I: fabI.
(10) Pimeloyl-[acyl-carrier protein] methyl ester => Pimeloyl-[acyl-carrier protein]. Reaction R09725.

Further reactions
- Dethiobiotin => Biotin. Dethiobiotin + Sulfur donor + 2 S-Adenosyl-L-methionine + 2 e- + 2 H+ <=> Biotin + 2 L-Methionine + 2 5'-Deoxyadenosine (R01078, EC 2.8.1.6). Catalysed by biotin synthase: bioB (ONR75_31075).

Name of this pathway: Biotin metabolism - Rhodopseudomonas sp. P2A-2r
KEGG pathway rhor00780
Class: Metabolism > Metabolism of cofactors and vitamins
